Aminobenzoate degradation in Bacillus cereus FRI-35
Subsystem of Path2Models BMID000000142360, a genome-scale metabolic model of Bacillus cereus FRI-35. It holds 5 reactions and 8 genes.
The model assigns no subsystems; reactions are grouped by the KEGG pathway of their KEGG reaction, so a group may be only a fragment of its pathway. Arrows are two-way because the pipeline did not curate directions.

1. (S)-3-Hydroxybutanoyl-CoA hydro-lyase, EC 4.2.1.-, 4.2.1.116, 4.2.1.17, 4.2.1.55
   H2O + crotonoyl-CoA(4-) <=> (S)-3-hydroxybutanoyl-CoA(4-)  (intracellular)
   Genes: BCK_12610

2. 4-Nitrophenyl phosphate phosphohydrolase, EC 3.1.3.1, 3.1.3.2, 3.1.3.41
   H2O + 4-nitrophenyl phosphate <=> H(+) + 4-nitrophenolate + phosphate  (intracellular)
   Genes: BCK_13460 or BCK_19900

3. Parathion,reduced-flavoprotein:oxygen oxidoreductase, EC 1.14.14.1
   H2O + an oxidized flavoprotein + paraoxon + sulfur <=> a reduced flavoprotein + parathion + dioxygen  (intracellular)
   Genes: BCK_18985

4. Acylamide aminohydrolase, EC 3.5.1.13, 3.5.1.4, 3.5.5.1
   H2O + benzamide <=> NH4(+) + benzoate  (intracellular)
   Genes: BCK_21860 or BCK_24285 or BCK_24935

5. 3-hydroxy-5-oxohexanoyl-CoA:acetate CoA-transferase, EC 2.8.3.-, 2.8.3.8
   acetate + 3-hydroxy-5- oxohexanoyl-CoA <=> acetyl-CoA(4-) + 3-hydroxy-5-oxohexanoate  (intracellular)
   Genes: BCK_23365